# One carbon pool by folate - Streptomyces sp. CA-256286
KEGG pathway stcz00670
Organism: Streptomyces sp. CA-256286 (Prokaryotes > Bacteria > Actinomycetota > Streptomyces)
Derived from the reference map by orthology, which does not show that the pathway is active here.
Only part of this genome's gene assignments is listed here.
Class: Metabolism > Metabolism of cofactors and vitamins

## Reactions
L-Cystathionine => L-Cysteine. L-Cystathionine + H2O <=> L-Cysteine + Ammonia + 2-Oxobutanoate (R01001, EC 4.4.1.1). Catalysed by cystathionine gamma-lyase: JHY03_34660.
5-Methyltetrahydrofolate <=> Tetrahydrofolate. 5-Methyltetrahydrofolate + L-Homocysteine <=> Tetrahydrofolate + L-Methionine (R00946, EC 2.1.1.13). Catalysed by 5-methyltetrahydrofolate--homocysteine methyltransferase: metH (JHY03_10910).
Tetrahydrofolate <=> 5,10-Methylenetetrahydrofolate. [Protein]-S8-aminomethyldihydrolipoyllysine + Tetrahydrofolate <=> Dihydrolipoylprotein + 5,10-Methylenetetrahydrofolate + Ammonia (R04125, EC 2.1.2.10). Catalysed by glycine cleavage system T protein (aminomethyltransferase): gcvT (JHY03_51270).
5,10-Methylenetetrahydrofolate => 5-Methyltetrahydrofolate. 5-Methyltetrahydrofolate + NAD+ <=> 5,10-Methylenetetrahydrofolate + NADH + H+ (R07168, EC 1.5.1.54). Catalysed by methylenetetrahydrofolate reductase (NADH): metF (JHY03_15840).
5,10-Methenyltetrahydrofolate => Folinic acid. Folinic acid <=> 5,10-Methenyltetrahydrofolate + H2O (R02300, EC 2.1.2.10). Catalysed by glycine cleavage system T protein (aminomethyltransferase): gcvT.
10-Formyltetrahydrofolate => Tetrahydrofolate. 10-Formyltetrahydrofolate + H2O <=> Formate + Tetrahydrofolate (R00944, EC 3.5.1.10). Catalysed by formyltetrahydrofolate deformylase: purU (JHY03_40920).
10-Formyltetrahydrofolate <=> Tetrahydrofolate. 10-Formyltetrahydrofolate + 1-(5'-Phosphoribosyl)-5-amino-4-imidazolecarboxamide <=> Tetrahydrofolate + 1-(5'-Phosphoribosyl)-5-formamido-4-imidazolecarboxamide (R04560, EC 2.1.2.3). Catalysed by phosphoribosylaminoimidazolecarboxamide formyltransferase / IMP cyclohydrolase: purH (JHY03_44340).

## Other genes on the map
lpdA (JHY03_16570): dihydrolipoyl dehydrogenase [K00382; EC 1.8.1.4]
gcvH (JHY03_51260): glycine cleavage system H protein [K02437]
